Cardiolipin Biosynthesis CL(8:0/i-15:0/23:0/24:0) (SMP0506271)

Organism: Mus musculus
Category: Metabolite Pathway / Metabolic

Reactions among these elements:
1. Dihydroxyacetone phosphate + NADH => Glycerol 3-phosphate + NAD; catalysed by Glycerol-3-phosphate dehydrogenase [NAD(+)], cytoplasmic (Gpd1)
2. Octanoyl-CoA + Glycerol 3-phosphate => Coenzyme A + LysoPA(8:0/0:0); catalysed by Glycerol-3-phosphate acyltransferase (Gpam)
3. LysoPA(8:0/0:0) + Isopentadecanoyl-CoA => Coenzyme A + PA(8:0/i-15:0); catalysed by 1-Acyl-sn-glycerol-3-phosphate acyltransferase epsilon

Proteins:
Glycerol-3-phosphate dehydrogenase [NAD(+)], cytoplasmic (Gpd1, P13707); Glycerol-3-phosphate dehydrogenase [NAD(+)], cytoplasmic (Gpd1, Q5DTS5); 1-Acyl-sn-glycerol-3-phosphate acyltransferase epsilon (Agpat5, Q9D1E8); 1-acyl-sn-glycerol-3-phosphate acyltransferase epsilon (Agpat5, Q8CGN6); Phosphatidate cytidylyltransferase 2 (Cds2, Q99L43); Phosphatidate cytidylyltransferase 2 (Cds2, Q6NSU1); CDP-diacylglycerol--glycerol-3-phosphate 3-phosphatidyltransferase, mitochondrial (Pgs1, Q8BHF7); CDP-diacylglycerol--glycerol-3-phosphate 3-phosphatidyltransferase, mitochondrial (Pgs1, Q8R4R7); Phosphatidylglycerophosphatase and protein-tyrosine phosphatase 1 (Ptpmt1, Q66GT5); Phosphatidylglycerophosphatase and protein-tyrosine phosphatase 1 (Ptpmt1, Q9D622); Glycerol-3-phosphate acyltransferase; Cardiolipin synthase

Genes in the diagram:
Gpam, Crls1

Metabolites:
Coenzyme A; Cytidine monophosphate; Cytidine triphosphate; Dihydroxyacetone phosphate; Glycerol 3-phosphate; Hydrogen Ion; Isopentadecanoyl-CoA; LysoPA(8:0/0:0); NAD; NADH; Octanoyl-CoA; PA(8:0/i-15:0); PG(16:0/16:0); Phosphate; Pyrophosphate; Water

Description:
Cardiolipin (CL) is an important component of the inner mitochondrial membrane where it constitutes about 20% of the total lipid composition. It is essential for the optimal function of numerous enzymes that are involved in mitochondrial energy metabolism (Wikipedia). Cardiolipin biosynthesis occurs mainly in the mitochondria, but there also exists an alternative synthesis route for CDP-diacylglycerol that takes place in the endoplasmic reticulum. This second route may supplement this pathway. All membrane-localized enzymes are coloured dark green in the image. First, dihydroxyacetone phosphate (or glycerone phosphate) from glycolysis is used by the cytosolic enzyme glycerol-3-phosphate dehydrogenase [NAD(+)] to synthesize sn-glycerol 3-phosphate. Second, the mitochondrial outer membrane enzyme glycerol-3-phosphate acyltransferase esterifies an acyl-group to the sn-1 position of sn-glycerol 3-phosphate to form 1-acyl-sn-glycerol 3-phosphate (lysophosphatidic acid or LPA). Third, the enzyme 1-acyl-sn-glycerol-3-phosphate acyltransferase converts LPA into phosphatidic acid (PA or 1,2-diacyl-sn-glycerol 3-phosphate) by esterifying an acyl-group to the sn-2 position of the glycerol backbone. PA is then transferred to the inner mitochondrial membrane to continue cardiolipin synthesis. Fourth, magnesium-dependent phosphatidate cytidylyltransferase catalyzes the conversion of PA into CDP-diacylglycerol. Fifth, CDP-diacylglycerol--glycerol-3-phosphate 3-phosphatidyltransferase synthesizes phosphatidylglycerophosphate (PGP). Sixth, phosphatidylglycerophosphatase and protein-tyrosine phosphatase dephosphorylates PGP to form phosphatidylglycerol (PG). Last, cardiolipin synthase catalyzes the synthesis of cardiolipin by transferring a phosphatidyl group from a second CDP-diacylglycerol to PG. It requires a divalent metal cation cofactor.

References:
PMID 3027100, PMID 3755721, PMID 3015943, PMID 1721057, PMID 16682971, PMID 16141072